One subsystem of Corynebacterium_ureicelerivorans (opencobra/cobratoolbox), a genome-scale metabolic model of Corynebacterium ureicelerivorans: 23 reactions and 25 genes.

reaction | equation | compartment | EC | gene rule | PMID
1-Pyrroline-4-hydroxy-2-carboxylate aminohydrolase (decyclizing) | H2O + H+ + 1-Pyrroline-4-hydroxy-2-carboxylate <=> Ammonium + 2,5-Dioxopentanoate | cytosol | - | g.244935.CDS.1084 | -
N-acetylornithine carbamoyltransferase | Carbamoyl phosphate + N(2)-acetyl-L-ornithine => phosphate + N-Acetyl-L-citrulline | cytosol | - | g.244935.CDS.1544 | -
acetylornithine transaminase | 2-Oxoglutarate + N(2)-acetyl-L-ornithine <=> L-glutamate(1-) + 2-acetamido-5-oxopentanoate | cytosol | 2.6.1.11 | g.244935.CDS.1280 | -
glutamate 5-kinase | L-glutamate(1-) + ATP => ADP + L-Glutamate 5-phosphate | cytosol | 2.7.2.11 | g.244935.CDS.1934 | -
Glutamate-5-semialdehyde dehydrogenase, reversible | H+ + NADPH + L-Glutamate 5-phosphate <=> NADP+ + phosphate + L-Glutamate 5-semialdehyde | cytosol | - | g.244935.CDS.1624 | -
ornithine transacetylase | L-glutamate(1-) + N(2)-acetyl-L-ornithine <=> N-acetyl-L-glutamate(2-) + Ornithine | cytosol | 2.3.1.35 | g.244935.CDS.1198 | -
acetylglutamate kinase | ATP + N-acetyl-L-glutamate(2-) => ADP + N-acetyl-L-gamma-glutamyl phosphate(3-) | cytosol | 2.7.2.8 | g.244935.CDS.1476 or g.244935.CDS.1476 | -
putative succinylornthine synthesis (hypothetical reaction) | Ornithine + Succinate => H2O + N2-Succinyl-L-ornithine | cytosol | - | - | -
N-succinyl-L-ornithine transcarbamylase | Carbamoyl phosphate + N2-Succinyl-L-ornithine => phosphate + N-succinyl-L-citrulline | cytosol | - | - | -
N-succinyl-L-citrulline desuccinylase (spontaneous) | H2O + N-succinyl-L-citrulline => H+ + L-citrulline + Succinate | cytosol | - | - | -
ornithine cyclodeaminase | Ornithine => Ammonium + L-proline | cytosol | 4.3.1.12 | g.244935.CDS.1133 or g.244935.CDS.1354 or g.244935.CDS.1401 | -
L-ProlineNADP+ 5-oxidoreductase | NADP+ + L-proline <=> 2 H+ + NADPH + 1-Pyrroline-5-carboxylate | cytosol | - | g.244935.CDS.73 | -
L-ProlineNAD+ 5-oxidoreductase | NAD+ + L-proline => 2 H+ + NADH + 1-Pyrroline-5-carboxylate | cytosol | 1.5.1.2, 1.5.99.8 | g.244935.CDS.73 | -
allophanate hydrolase | H2O + 3 H+ + Allophanate => 2 Ammonium + 2 CO2 | cytosol | 3.5.1.54 | g.244935.CDS.320 and g.244935.CDS.320 | -
amidase | H2O + 4-Guanidinobutanamide => Ammonium + 4-Guanidinobutanoate | cytosol | 3.5.1.4 | g.244935.CDS.1800 | -
amidase | H2O + 2-Phenylacetamide => Ammonium + phenylacetate | cytosol | 3.5.1.11, 3.5.1.4 | g.244935.CDS.1800 | -
amidase | H2O + Acetamide => Ammonium + acetate | cytosol | 3.5.1.4 | g.244935.CDS.1800 | -
amidase | H2O + Acrylamide => Ammonium + acrylate | cytosol | 3.5.1.4 | g.244935.CDS.1800 | -
L-erythro-4-Hydroxyglutamate:2-oxoglutarate aminotransferase | 2-Oxoglutarate + erythro-4-hydroxy-L-glutamate(1-) => L-glutamate(1-) + 4-hydroxy-2-oxoglutarate(2-) | cytosol | 2.6.1.23 | g.244935.CDS.1038 or g.244935.CDS.1293 or g.244935.CDS.1090 | -
gamma-glutamyl-gamma aminobutyric acid dehydrogenase | H2O + NADP+ + gamma-glutamyl-gamma-butyraldehyde <=> 2 H+ + NADPH + gamma-glutamyl-gamma aminobutyric acid | cytosol | 1.2.1.- | g.244935.CDS.584 | -
Gamma-glutamyl-gamma aminobutyric acid dehydrogenase, NAD | H2O + NAD+ + gamma-glutamyl-gamma-butyraldehyde <=> 2 H+ + NADH + gamma-glutamyl-gamma aminobutyric acid | cytosol | - | g.244935.CDS.584 | -
methylthioadenosine nucleosidase | H2O + 5-Methylthioadenosine => Adenine + 5-Methylthio-D-ribose | cytosol | 3.2.2.16, 3.2.2.9 | g.244935.CDS.1785 and g.244935.CDS.1785 | -
urease | H2O + 2 H+ + Urea => 2 Ammonium + CO2 | cytosol | 3.5.1.5 | (g.244935.CDS.67 and g.244935.CDS.931 and g.244935.CDS.948) or (g.244935.CDS.12 and g.244935.CDS.823 and g.244935.CDS.140 and g.244935.CDS.376) | -

Genes: g.244935.CDS.1084, g.244935.CDS.1476, g.244935.CDS.1544, g.244935.CDS.1280, g.244935.CDS.320, g.244935.CDS.1800, g.244935.CDS.1038, g.244935.CDS.1293, g.244935.CDS.1090, g.244935.CDS.1624, g.244935.CDS.584, g.244935.CDS.1934, g.244935.CDS.1785, g.244935.CDS.1133, g.244935.CDS.1354, g.244935.CDS.1401, g.244935.CDS.1198, g.244935.CDS.73, g.244935.CDS.67, g.244935.CDS.931, g.244935.CDS.948, g.244935.CDS.12, g.244935.CDS.823, g.244935.CDS.140, g.244935.CDS.376

Subsystem: Arginine and Proline Metabolism